KBase model GCF_001499615.1: Pyruvate metabolism
Organism: Acetobacter senegalensis
10 reactions and 13 genes.
The model file names no subsystems; reactions are grouped by the subsystem or pathway that their identifiers have in BiGG, VMH, KEGG or MetaCyc, so a group may be only a fragment of its pathway.

reaction | equation | compartment | EC | gene rule | PMID
rxn00935_c0: (S)-Malate:(acceptor) oxidoreductase | FAD + H+ + L-Malate <=> Oxaloacetate + FADH2 | cytosol | 1.1.5.4 | ASN_RS17310 | -
rxn00251_c0: phosphate:oxaloacetate carboxy-lyase (adding phosphate;phosphoenolpyruvate-forming) | Phosphate + Oxaloacetate + H+ <=> H2O + CO2 + Phosphoenolpyruvate | cytosol | 4.1.1.31 | ASN_RS14085 | -
rxn00151_c0: ATP:pyruvate,phosphate phosphotransferase | ATP + Phosphate + Pyruvate <=> PPi + AMP + Phosphoenolpyruvate + 2 H+ | cytosol | 2.7.9.1 | ppdK [ASN_RS02490] | -
rxn01053_c0: (S)-lactaldehyde:NAD+ oxidoreductase | H2O + NAD + L-Lactaldehyde <=> NADH + 2 H+ + L-Lactate | cytosol | 1.2.1.-, 1.2.1.21, 1.2.1.22 | aldA [ASN_RS07020] | -
rxn00145_c0: (S)-Lactate:ferricytochrome-c 2-oxidoreductase | 2 Cytochrome c3+ + L-Lactate <=> Pyruvate + 2 H+ + 2 Cytochrome c2+ | cytosol | 1.1.2.3 | ASN_RS05770 and ASN_RS06440 | -
rxn00146_c0: (R)-Lactate:ferricytochrome-c 2-oxidoreductase | 2 Cytochrome c3+ + D-Lactate <=> Pyruvate + 2 H+ + 2 Cytochrome c2+ | cytosol | 1.1.2.4 | dld [ASN_RS01405] | -
rxn00500_c0: (R)-Lactate:NAD+ oxidoreductase | NAD + D-Lactate <=> NADH + Pyruvate + H+ | cytosol | 1.1.1.28 | dld [ASN_RS01405] | -
rxn00159_c0: (S)-malate:NAD+ oxidoreductase (decarboxylating) | NAD + L-Malate => NADH + CO2 + Pyruvate | cytosol | 1.1.1.38, 1.1.1.39 | ASN_RS06395 | -
rxn01274_c0: (R)-S-Lactoylglutathione hydrolase | H2O + (R)-S-Lactoylglutathione => GSH + H+ + D-Lactate | cytosol | 3.1.2.6 | ASN_RS15350 and gloB [ASN_RS01375] | -
rxn01834_c0: (R)-S-Lactoylglutathione methylglyoxal-lyase (isomerizing) | (R)-S-Lactoylglutathione <=> GSH + 2-Oxopropanal | cytosol | 4.4.1.5 | ASN_RS04895 and ASN_RS02655 and gloA [ASN_RS13125] | -

Genes: ASN_RS17310, dld, ASN_RS14085, ASN_RS05770, ASN_RS06440, aldA, ppdK, ASN_RS06395, ASN_RS15350, gloB, ASN_RS04895, ASN_RS02655, gloA